A KEGG organism pathway
Organism: Lachnoclostridium phytofermentans (Prokaryotes > Bacteria > Clostridia > Lachnoclostridium)
Derived from the reference map by orthology, which does not show that the pathway is active here.

Reaction sequence 1:
1) Acetyl-[acyl-carrier protein] + Malonyl-[acyl-carrier protein] => Acetoacetyl-[acp]. Acetyl-[acyl-carrier protein] + Malonyl-[acyl-carrier protein] <=> Acetoacetyl-[acp] + CO2 + Acyl-carrier protein (R04355, EC 2.3.1.179). Catalysed by 3-oxoacyl-[acyl-carrier-protein] synthase II: Cphy_0518.
2) Acetoacetyl-[acp] => (3R)-3-Hydroxybutanoyl-[acyl-carrier protein]. (3R)-3-Hydroxybutanoyl-[acyl-carrier protein] + NADP+ <=> Acetoacetyl-[acp] + NADPH + H+ (R04533, EC 1.1.1.100). Catalysed by 3-oxoacyl-[acyl-carrier protein] reductase: Cphy_0517, Cphy_3614, Cphy_3619.
3) (3R)-3-Hydroxybutanoyl-[acyl-carrier protein] => But-2-enoyl-[acyl-carrier protein]. (3R)-3-Hydroxybutanoyl-[acyl-carrier protein] <=> But-2-enoyl-[acyl-carrier protein] + H2O (R04428, EC 4.2.1.59). Catalysed by 3-hydroxyacyl-[acyl-carrier-protein] dehydratase: Cphy_0520.
4) But-2-enoyl-[acyl-carrier protein] => Butyryl-[acp]. Butyryl-[acp] + NAD+ <=> But-2-enoyl-[acyl-carrier protein] + NADH + H+ (R04429, EC 1.3.1.9). Catalysed by enoyl-[acyl-carrier protein] reductase / trans-2-enoyl-CoA reductase (NAD+): Cphy_1286.
5) Butyryl-[acp] + Malonyl-[acyl-carrier protein] => 3-Oxohexanoyl-[acp]. Butyryl-[acp] + Malonyl-[acyl-carrier protein] <=> 3-Oxohexanoyl-[acp] + CO2 + Acyl-carrier protein (R04952, EC 2.3.1.179). Catalysed by 3-oxoacyl-[acyl-carrier-protein] synthase II: Cphy_0518.
6) 3-Oxohexanoyl-[acp] => (3R)-3-Hydroxyhexanoyl-[acyl-carrier protein]. (3R)-3-Hydroxyhexanoyl-[acyl-carrier protein] + NADP+ <=> 3-Oxohexanoyl-[acp] + NADPH + H+ (R04953, EC 1.1.1.100). Catalysed by 3-oxoacyl-[acyl-carrier protein] reductase: Cphy_0517, Cphy_3614, Cphy_3619.
7) (3R)-3-Hydroxyhexanoyl-[acyl-carrier protein] => trans-Hex-2-enoyl-[acp]. (3R)-3-Hydroxyhexanoyl-[acyl-carrier protein] <=> trans-Hex-2-enoyl-[acp] + H2O (R04954, EC 4.2.1.59). Catalysed by 3-hydroxyacyl-[acyl-carrier-protein] dehydratase: Cphy_0520.
8) trans-Hex-2-enoyl-[acp] => Hexanoyl-[acp]. Hexanoyl-[acp] + NAD+ <=> trans-Hex-2-enoyl-[acp] + NADH + H+ (R04955, EC 1.3.1.9). Catalysed by enoyl-[acyl-carrier protein] reductase / trans-2-enoyl-CoA reductase (NAD+): Cphy_1286.
9) Hexanoyl-[acp] + Malonyl-[acyl-carrier protein] => 3-Oxooctanoyl-[acp]. Hexanoyl-[acp] + Malonyl-[acyl-carrier protein] <=> 3-Oxooctanoyl-[acp] + CO2 + Acyl-carrier protein (R04957, EC 2.3.1.179). Catalysed by 3-oxoacyl-[acyl-carrier-protein] synthase II: Cphy_0518.
10) 3-Oxooctanoyl-[acp] => (3R)-3-Hydroxyoctanoyl-[acyl-carrier protein]. (3R)-3-Hydroxyoctanoyl-[acyl-carrier protein] + NADP+ <=> 3-Oxooctanoyl-[acp] + NADPH + H+ (R04536, EC 1.1.1.100). Catalysed by 3-oxoacyl-[acyl-carrier protein] reductase: Cphy_0517, Cphy_3614, Cphy_3619.
11) (3R)-3-Hydroxyoctanoyl-[acyl-carrier protein] => trans-Oct-2-enoyl-[acp]. (3R)-3-Hydroxyoctanoyl-[acyl-carrier protein] <=> trans-Oct-2-enoyl-[acp] + H2O (R04537, EC 4.2.1.59). Catalysed by 3-hydroxyacyl-[acyl-carrier-protein] dehydratase: Cphy_0520.
12) trans-Oct-2-enoyl-[acp] => Octanoyl-[acp]. Octanoyl-[acp] + NAD+ <=> trans-Oct-2-enoyl-[acp] + NADH + H+ (R04958, EC 1.3.1.9). Catalysed by enoyl-[acyl-carrier protein] reductase / trans-2-enoyl-CoA reductase (NAD+): Cphy_1286.
13) Octanoyl-[acp] + Malonyl-[acyl-carrier protein] => 3-Oxodecanoyl-[acp]. Octanoyl-[acp] + Malonyl-[acyl-carrier protein] <=> 3-Oxodecanoyl-[acp] + CO2 + Acyl-carrier protein (R04960, EC 2.3.1.179). Catalysed by 3-oxoacyl-[acyl-carrier-protein] synthase II: Cphy_0518.
14) 3-Oxodecanoyl-[acp] => (3R)-3-Hydroxydecanoyl-[acyl-carrier protein]. (3R)-3-Hydroxydecanoyl-[acyl-carrier protein] + NADP+ <=> 3-Oxodecanoyl-[acp] + NADPH (R04534, EC 1.1.1.100). Catalysed by 3-oxoacyl-[acyl-carrier protein] reductase: Cphy_0517, Cphy_3614, Cphy_3619.
15) (3R)-3-Hydroxydecanoyl-[acyl-carrier protein] => trans-Dec-2-enoyl-[acp]. (3R)-3-Hydroxydecanoyl-[acyl-carrier protein] <=> trans-Dec-2-enoyl-[acp] + H2O (R04535, EC 4.2.1.59). Catalysed by 3-hydroxyacyl-[acyl-carrier-protein] dehydratase: Cphy_0520.
16) trans-Dec-2-enoyl-[acp] => Decanoyl-[acp]. Decanoyl-[acp] + NAD+ <=> trans-Dec-2-enoyl-[acp] + NADH + H+ (R04961, EC 1.3.1.9). Catalysed by enoyl-[acyl-carrier protein] reductase / trans-2-enoyl-CoA reductase (NAD+): Cphy_1286.
17) Decanoyl-[acp] + Malonyl-[acyl-carrier protein] => 3-Oxododecanoyl-[acp]. Decanoyl-[acp] + Malonyl-[acyl-carrier protein] <=> 3-Oxododecanoyl-[acp] + CO2 + Acyl-carrier protein (R04963, EC 2.3.1.179). Catalysed by 3-oxoacyl-[acyl-carrier-protein] synthase II: Cphy_0518.
18) 3-Oxododecanoyl-[acp] => (3R)-3-Hydroxydodecanoyl-[acyl-carrier protein]. (3R)-3-Hydroxydodecanoyl-[acyl-carrier protein] + NADP+ <=> 3-Oxododecanoyl-[acp] + NADPH + H+ (R04964, EC 1.1.1.100). Catalysed by 3-oxoacyl-[acyl-carrier protein] reductase: Cphy_0517, Cphy_3614, Cphy_3619.
19) (3R)-3-Hydroxydodecanoyl-[acyl-carrier protein] => trans-Dodec-2-enoyl-[acp]. (3R)-3-Hydroxydodecanoyl-[acyl-carrier protein] <=> trans-Dodec-2-enoyl-[acp] + H2O (R04965, EC 4.2.1.59). Catalysed by 3-hydroxyacyl-[acyl-carrier-protein] dehydratase: Cphy_0520.
20) trans-Dodec-2-enoyl-[acp] => Dodecanoyl-[acyl-carrier protein]. Dodecanoyl-[acyl-carrier protein] + NAD+ <=> trans-Dodec-2-enoyl-[acp] + NADH + H+ (R04724, EC 1.3.1.9). Catalysed by enoyl-[acyl-carrier protein] reductase / trans-2-enoyl-CoA reductase (NAD+): Cphy_1286.
21) Dodecanoyl-[acyl-carrier protein] + Malonyl-[acyl-carrier protein] => 3-Oxotetradecanoyl-[acp]. Dodecanoyl-[acyl-carrier protein] + Malonyl-[acyl-carrier protein] <=> 3-Oxotetradecanoyl-[acp] + CO2 + Acyl-carrier protein (R04726, EC 2.3.1.179). Catalysed by 3-oxoacyl-[acyl-carrier-protein] synthase II: Cphy_0518.
22) 3-Oxotetradecanoyl-[acp] => (3R)-3-Hydroxytetradecanoyl-[acyl-carrier protein]. (3R)-3-Hydroxytetradecanoyl-[acyl-carrier protein] + NADP+ <=> 3-Oxotetradecanoyl-[acp] + NADPH + H+ (R04566, EC 1.1.1.100). Catalysed by 3-oxoacyl-[acyl-carrier protein] reductase: Cphy_0517, Cphy_3614, Cphy_3619.
23) (3R)-3-Hydroxytetradecanoyl-[acyl-carrier protein] => trans-Tetradec-2-enoyl-[acp]. (3R)-3-Hydroxytetradecanoyl-[acyl-carrier protein] <=> trans-Tetradec-2-enoyl-[acp] + H2O (R04568, EC 4.2.1.59). Catalysed by 3-hydroxyacyl-[acyl-carrier-protein] dehydratase: Cphy_0520.
24) trans-Tetradec-2-enoyl-[acp] => Tetradecanoyl-[acp]. Tetradecanoyl-[acp] + NAD+ <=> trans-Tetradec-2-enoyl-[acp] + NADH + H+ (R04966, EC 1.3.1.9). Catalysed by enoyl-[acyl-carrier protein] reductase / trans-2-enoyl-CoA reductase (NAD+): Cphy_1286.
25) Tetradecanoyl-[acp] + Malonyl-[acyl-carrier protein] => 3-Oxohexadecanoyl-[acp]. Tetradecanoyl-[acp] + Malonyl-[acyl-carrier protein] <=> 3-Oxohexadecanoyl-[acp] + CO2 + Acyl-carrier protein (R04968, EC 2.3.1.179). Catalysed by 3-oxoacyl-[acyl-carrier-protein] synthase II: Cphy_0518.
26) 3-Oxohexadecanoyl-[acp] => (3R)-3-Hydroxypalmitoyl-[acyl-carrier protein]. (3R)-3-Hydroxypalmitoyl-[acyl-carrier protein] + NADP+ <=> 3-Oxohexadecanoyl-[acp] + NADPH + H+ (R04543, EC 1.1.1.100). Catalysed by 3-oxoacyl-[acyl-carrier protein] reductase: Cphy_0517, Cphy_3614, Cphy_3619.
27) (3R)-3-Hydroxypalmitoyl-[acyl-carrier protein] => trans-Hexadec-2-enoyl-[acp]. (3R)-3-Hydroxypalmitoyl-[acyl-carrier protein] <=> trans-Hexadec-2-enoyl-[acp] + H2O (R04544, EC 4.2.1.59). Catalysed by 3-hydroxyacyl-[acyl-carrier-protein] dehydratase: Cphy_0520.
28) trans-Hexadec-2-enoyl-[acp] => Hexadecanoyl-[acp]. Hexadecanoyl-[acp] + NAD+ <=> trans-Hexadec-2-enoyl-[acp] + NADH + H+ (R04969, EC 1.3.1.9). Catalysed by enoyl-[acyl-carrier protein] reductase / trans-2-enoyl-CoA reductase (NAD+): Cphy_1286.

Reaction sequence 2 (genes listed for only part of it):
1) Acetyl-CoA => Malonyl-CoA. ATP + Acetyl-CoA + HCO3- <=> ADP + Orthophosphate + Malonyl-CoA (R00742, EC 6.4.1.2). Catalysed by acetyl-CoA carboxylase, biotin carboxylase subunit: Cphy_0521; acetyl-CoA carboxylase carboxyl transferase subunit alpha: Cphy_0523; acetyl-CoA carboxylase carboxyl transferase subunit beta: Cphy_0522; acetyl-CoA carboxylase biotin carboxyl carrier protein: Cphy_0519.
2) Malonyl-CoA => Malonyl-[acyl-carrier protein]. Malonyl-CoA + Acyl-carrier protein <=> CoA + Malonyl-[acyl-carrier protein] (R01626, EC 2.3.1.39). Catalysed by [acyl-carrier-protein] S-malonyltransferase: Cphy_0516.
3) From the substrate of step 1: Acetyl-CoA => Acetyl-[acyl-carrier protein]. Reaction R01624. No gene is listed for this step.
4) Acetyl-[acyl-carrier protein] + Malonyl-[acyl-carrier protein] => Acetoacetyl-[acp]. Reaction R04355 (Cphy_0518), as in step 1 of reaction sequence 1.

Further reactions:
- Hexadecanoyl-[acp] => 3-Oxostearoyl-[acp]. Hexadecanoyl-[acp] + Malonyl-[acyl-carrier protein] <=> 3-Oxostearoyl-[acp] + Acyl-carrier protein + CO2 (R07762, EC 2.3.1.179). Catalysed by 3-oxoacyl-[acyl-carrier-protein] synthase II: Cphy_0518.
- 3-Oxostearoyl-[acp] => (3R)-3-Hydroxyoctadecanoyl-[acyl-carrier protein]. 3-Oxostearoyl-[acp] + NADPH + H+ <=> (3R)-3-Hydroxyoctadecanoyl-[acyl-carrier protein] + NADP+ (R07763, EC 1.1.1.100). Catalysed by 3-oxoacyl-[acyl-carrier protein] reductase: Cphy_0517, Cphy_3614, Cphy_3619.
- (3R)-3-Hydroxyoctadecanoyl-[acyl-carrier protein] => (2E)-Octadecenoyl-[acp]. (3R)-3-Hydroxyoctadecanoyl-[acyl-carrier protein] <=> (2E)-Octadecenoyl-[acp] + H2O (R07764, EC 2.3.1.-, 4.2.1.-). Catalysed by 3-hydroxyacyl-[acyl-carrier-protein] dehydratase: Cphy_0520.

The pathway described above: Fatty acid metabolism - Lachnoclostridium phytofermentans
KEGG pathway cpy01212
Class: Pathway map

Modules complete in this genome:
- Fatty acid biosynthesis, elongation (M00083)

Related pathways:
- Citrate cycle (TCA cycle)
